Alanine and Aspartate Metabolism in Bacillus subtilis subsp. subtilis str. 168
Subsystem of yl2_transposed_filled_constrained (YahyaFarooqi/AntiGEM), a genome-scale metabolic model of Bacillus subtilis subsp. subtilis str. 168. It holds 4 reactions and 6 genes.
The model file names no subsystems; reactions are grouped by the subsystem or pathway that their identifiers have in BiGG, VMH, KEGG or MetaCyc, so a group may be only a fragment of its pathway.

- L-Alanine ⇌ D-Alanine in the cytosol. Alanine racemase (EC 5.1.1.1), encoded by alrA.
- 2-Oxoglutarate + L-Alanine ⇌ L-Glutamate + Pyruvate in the cytosol. L-alanine transaminase (EC 2.6.1.2), encoded by yugH.
- 2-Oxoglutarate + L-Aspartate ⇌ L-Glutamate + Oxaloacetate in the cytosol. Aspartate transaminase (EC 2.6.1.1), encoded by aspB.
- L-Aspartate + ATP + L-Glutamine + H2O → AMP + L-Asparagine + L-Glutamate + H+ + Diphosphate in the cytosol. Asparagine synthase (glutamine-hydrolysing) (EC 6.3.5.4), encoded by asnB or asnO or asnH.

Genes: alrA, yugH, asnB, asnO, asnH, aspB